Glycerophospholipid metabolism in Myxococcus fulvus (strain ATCC BAA-855 / HW-1)
Subsystem of Path2Models BMID000000142005, a genome-scale metabolic model of Myxococcus fulvus (strain ATCC BAA-855 / HW-1). It holds 21 reactions and 45 genes.
The model assigns no subsystems; reactions are grouped by the KEGG pathway of their KEGG reaction, so a group may be only a fragment of its pathway. Arrows are two-way because the pipeline did not curate directions.

- H(+) + CMP + 3-sn-phosphatidyl-L-serine <=> a CDP-diacylglycerol + L-serine in the intracellular. CDP-diacylglycerol:L-serine 3-phosphatidyltransferase (EC 2.7.8.8), encoded by LILAB_01550 or LILAB_22290 or MetaCyc_GJEO_311_MONOMER or MetaCyc_GJEO_4451_MONOMER.
- H(+) + diphosphate(3-) + a CDP-diacylglycerol <=> H(+) + a 1,2-diacylglycerol-3-phosphate + CTP(3-) in the intracellular. CTP:phosphatidate cytidyltransferase (EC 2.7.7.41), encoded by LILAB_20455 or MetaCyc_GJEO_4086_MONOMER.
- a 1,2-diacylglycerol-3-phosphate + CoA <=> 1-acyl-sn-glycerol 3-phosphate + acyl-CoA in the intracellular. acyl-CoA:1-acyl-sn-glycerol-3-phosphate 2-O-acyltransferase (EC 2.3.1.51), encoded by LILAB_07990 or LILAB_16215 or LILAB_24435 or LILAB_27945 or LILAB_35365 or MetaCyc_GJEO_775_MONOMER or MetaCyc_GJEO_1588_MONOMER or MetaCyc_GJEO_3229_MONOMER or MetaCyc_GJEO_4888_MONOMER or MetaCyc_GJEO_5595_MONOMER or MetaCyc_GJEO_7096_MONOMER.
- CoA + 1-acyl-sn-glycerol 3-phosphate <=> acyl-CoA + sn-glycerol 3-phosphate(2-) in the intracellular. acyl-CoA:sn-glycerol-3-phosphate 1-O-acyltransferase (EC 2.3.1.15), encoded by LILAB_01445 or LILAB_20395 or LILAB_24225 or LILAB_31810 or MetaCyc_GJEO_4846_MONOMER.
- H2O + sn-glycero-3-phosphoethanolamine zwitterion <=> H(+) + ethanolamine + sn-glycerol 3-phosphate(2-) in the intracellular. sn-Glycero-3-phosphoethanolamine glycerophosphohydrolase (EC 3.1.4.2, 3.1.4.46), encoded by LILAB_17200 or LILAB_20640.
- NH4(+) + acetaldehyde <=> ethanolamine in the intracellular. ethanolamine ammonia-lyase (acetaldehyde-forming) (EC 4.3.1.7), encoded by LILAB_23535 or MetaCyc_GJEO_4706_MONOMER.
- ethanolamine + 3-sn-phosphatidyl-L-serine <=> sn-glycero-3-phosphoethanolamine zwitterion + L-serine in the intracellular. L-1-phosphatidylethanolamine:L-serine phosphatidyltransferase (EC 2.7.8.29), encoded by LILAB_26795.
- H(+) + 3-sn-phosphatidyl-L-serine <=> CO(2) + sn-glycero-3-phosphoethanolamine zwitterion in the intracellular. Phsophatidyl-L-serine carboxy-lyase (EC 4.1.1.65), encoded by LILAB_26795 or MetaCyc_GJEO_5364_MONOMER.
- H(+) + NADH(2-) + glycerone phosphate <=> sn-glycerol 3-phosphate(2-) + NAD(+) in the intracellular. sn-Glycerol-3-phosphate:NAD+ 2-oxidoreductase (EC 1.1.1.261, 1.1.1.8, 1.1.1.94), encoded by LILAB_02030 or MetaCyc_GJEO_1946_MONOMER.
- H(+) + NADPH + glycerone phosphate <=> NADP(+) + sn-glycerol 3-phosphate(2-) in the intracellular. sn-Glycerol-3-phosphate:NADP+ 2-oxidoreductase (EC 1.1.1.261, 1.1.1.94), encoded by LILAB_02030 or MetaCyc_GJEO_1946_MONOMER or MetaCyc_GJEO_403_MONOMER.
- H(+) + sn-glycerol 3-phosphate(2-) + FAD <=> H(+) + FADH2 + glycerone phosphate in the intracellular. sn-Glycerol-3-phosphate:(acceptor) 2-oxidoreductase (EC 1.1.5.3, 1.1.99.5), encoded by LILAB_09765.
- H2O + L-alpha-glycerophosphocholine <=> H(+) + sn-glycerol 3-phosphate(2-) + choline in the intracellular. sn-Glycero-3-phosphocholine glycerophosphohydrolase (EC 3.1.4.2, 3.1.4.46), encoded by LILAB_17200 or LILAB_20640.
- H(+) + a 1,2-diacylglycerol-3-phosphate + choline <=> a 1,2-diacyl-sn-glycero-3-phosphocholine + H2O in the intracellular. Phosphatidylcholine phosphatidohydrolase (EC 3.1.4.4), encoded by MetaCyc_GJEO_2530_MONOMER or MetaCyc_GJEO_2959_MONOMER.
- H(+) + CMP + 3-(3-sn-phosphatidyl)-sn-glycerol 1-phosphate <=> a CDP-diacylglycerol + sn-glycerol 3-phosphate(2-) in the intracellular. CDP-diacylglycerol:sn-glycerol-3-phosphate 3-phosphatidyltransferase (EC 2.7.8.5), encoded by LILAB_09920 or LILAB_31070 or MetaCyc_GJEO_6219_MONOMER.
- H(+) + CMP + a cardiolipin <=> a CDP-diacylglycerol + sn-glycerol 3-phosphate(2-) in the intracellular. CDP-diacylglycerol:phosphatidylglycerol 3-phosphatidyltransferase (EC 2.7.8.-, 2.7.8.5), encoded by LILAB_06150 or LILAB_08200 or LILAB_14400 or MetaCyc_GJEO_1222_MONOMER or MetaCyc_GJEO_1628_MONOMER.
- alditol + a cardiolipin <=> 2 sn-glycerol 3-phosphate(2-) in the intracellular. R07390 (EC 2.7.8.-), encoded by LILAB_06150 or LILAB_08200 or LILAB_14400 or MetaCyc_GJEO_1222_MONOMER or MetaCyc_GJEO_1628_MONOMER.
- H2O + 3-(3-sn-phosphatidyl)-sn-glycerol 1-phosphate <=> sn-glycerol 3-phosphate(2-) + phosphate in the intracellular. Phosphatidylglycerophosphate phosphohydrolase (EC 3.1.3.27), no gene assigned.
- H(+) + a 1,2-diacylglycerol-3-phosphate + ADP <=> ATP + 1,2-diacyl-sn-glycerol in the intracellular. ATP:1,2-diacylglycerol 3-phosphotransferase (EC 2.7.1.107), encoded by LILAB_21770 or MetaCyc_GJEO_4351_MONOMER.
- 1,2-diacyl-sn-glycerol + phosphate <=> a 1,2-diacylglycerol-3-phosphate + H2O in the intracellular. 1,2-diacyl-sn-glycerol 3-phosphate phosphohydrolase (EC 3.1.3.4, 3.1.3.81), encoded by LILAB_21770.
- H(+) + a 1,2-diacylglycerol-3-phosphate + CDP <=> 1,2-diacyl-sn-glycerol + CTP(3-) in the intracellular. CTP:1,2-diacyl-sn-glycerol 3-phosphotransferase (EC 2.7.1.174), encoded by LILAB_21770.
- H2O + 2-acylglycerophosphocholine <=> H(+) + L-alpha-glycerophosphocholine + fatty acid anion in the intracellular. R02744 (EC 3.1.1.5), encoded by MetaCyc_GJEO_6231_MONOMER.

Genes: LILAB_01550, LILAB_22290, MetaCyc_GJEO_311_MONOMER, MetaCyc_GJEO_4451_MONOMER, LILAB_07990, LILAB_16215, LILAB_24435, LILAB_27945, LILAB_35365, MetaCyc_GJEO_775_MONOMER, MetaCyc_GJEO_1588_MONOMER, MetaCyc_GJEO_3229_MONOMER, MetaCyc_GJEO_4888_MONOMER, MetaCyc_GJEO_5595_MONOMER, MetaCyc_GJEO_7096_MONOMER, LILAB_01445, LILAB_20395, LILAB_24225, LILAB_31810, MetaCyc_GJEO_4846_MONOMER, LILAB_21770, MetaCyc_GJEO_4351_MONOMER, LILAB_17200, LILAB_20640, LILAB_02030, MetaCyc_GJEO_1946_MONOMER, MetaCyc_GJEO_403_MONOMER, LILAB_09765, LILAB_23535, MetaCyc_GJEO_4706_MONOMER, LILAB_20455, MetaCyc_GJEO_4086_MONOMER, LILAB_26795, MetaCyc_GJEO_5364_MONOMER, LILAB_09920, LILAB_31070, MetaCyc_GJEO_6219_MONOMER, LILAB_06150, LILAB_08200, LILAB_14400, MetaCyc_GJEO_1222_MONOMER, MetaCyc_GJEO_1628_MONOMER, MetaCyc_GJEO_6231_MONOMER, MetaCyc_GJEO_2530_MONOMER, MetaCyc_GJEO_2959_MONOMER